Model Exported from COBRA Toolbox (emilpaulitz/PCM): Lightreactions (part 29 of 70)
Organism: an organism or community that the file does not name
7 reactions and 125 genes.

(continued) AtCg00560 and AtCg00570 and AtCg00580 and AtCg00690 and AtCg00700) or (ATTanz_1_CG10190 and ATTanz_1_CG10540 and ATTanz_1_CG11160 and ATTanz_1_CG11250 and ATTanz_1_1G15490 and ATTanz_1_1G42390 and ATTanz_1_1G59910 and ATTanz_1_1G70640 and ATTanz_1_2G14190 and ATTanz_1_2G29960 and ATTanz_1_3G30260 and ATTanz_1_4G14150 and ATTanz_1_5G66040 and AtCg00070 and AtCg00080 and AtCg00220 and AtCg00270 and AtCg00300 and AtCg00550 and AtCg00560 and AtCg00570 and AtCg00580 and AtCg00690 and AtCg00700) or (ATTanz_1_CG10190 and ATTanz_1_CG10540 and ATTanz_1_CG11150 and ATTanz_1_CG11260 and ATTanz_1_1G15490 and ATTanz_1_1G42390 and ATTanz_1_1G59910 and ATTanz_1_1G70640 and ATTanz_1_2G14190 and ATTanz_1_2G29960 and ATTanz_1_3G30260 and ATTanz_1_4G14150 and ATTanz_1_5G66040 and AtCg00070 and AtCg00080 and AtCg00220 and AtCg00270 and AtCg00300 and AtCg00550 and AtCg00560 and AtCg00570 and AtCg00580 and AtCg00690 and AtCg00700) or (ATTanz_1_CG10110 and ATTanz_1_CG10540 and ATTanz_1_CG11040 and ATTanz_1_CG11450 and ATTanz_1_1G15490 and ATTanz_1_1G42390 and ATTanz_1_1G59910 and ATTanz_1_1G70640 and ATTanz_1_2G14190 and ATTanz_1_2G29960 and ATTanz_1_3G30260 and ATTanz_1_4G14150 and ATTanz_1_5G66040 and AtCg00070 and AtCg00080 and AtCg00220 and AtCg00270 and AtCg00300 and AtCg00550 and AtCg00560 and AtCg00570 and AtCg00580 and AtCg00690 and AtCg00700) or (ATTanz_1_CG10110 and ATTanz_1_CG10540 and ATTanz_1_CG11030 and ATTanz_1_CG11460 and ATTanz_1_1G15490 and ATTanz_1_1G42390 and ATTanz_1_1G59910 and ATTanz_1_1G70640 and ATTanz_1_2G14190 and ATTanz_1_2G29960 and ATTanz_1_3G30260 and ATTanz_1_4G14150 and ATTanz_1_5G66040 and AtCg00070 and AtCg00080 and AtCg00220 and AtCg00270 and AtCg00300 and AtCg00550 and AtCg00560 and AtCg00570 and AtCg00580 and AtCg00690 and AtCg00700) or (ATTanz_1_CG10110 and ATTanz_1_CG10430 and ATTanz_1_CG11030 and ATTanz_1_CG11570 and ATTanz_1_1G15490 and ATTanz_1_1G42390 and ATTanz_1_1G59910 and ATTanz_1_1G70640 and ATTanz_1_2G14190 and ATTanz_1_2G29960 and ATTanz_1_3G30260 and ATTanz_1_4G14150 and ATTanz_1_5G66040 and AtCg00070 and AtCg00080 and AtCg00220 and AtCg00270 and AtCg00300 and AtCg00550 and AtCg00560 and AtCg00570 and AtCg00580 and AtCg00690 and AtCg00700) or (ATTanz_1_CG10040 and ATTanz_1_CG10590 and ATTanz_1_CG11250 and ATTanz_1_CG11260 and ATTanz_1_1G15490 and ATTanz_1_1G42390 and ATTanz_1_1G59910 and ATTanz_1_1G70640 and ATTanz_1_2G14190 and ATTanz_1_2G29960 and ATTanz_1_3G30260 and ATTanz_1_4G14150 and ATTanz_1_5G66040 and AtCg00070 and AtCg00080 and AtCg00220 and AtCg00270 and AtCg00300 and AtCg00550 and AtCg00560 and AtCg00570 and AtCg00580 and AtCg00690 and AtCg00700) or (ATTanz_1_CG10040 and ATTanz_1_CG10590 and ATTanz_1_CG11160 and ATTanz_1_CG11350 and ATTanz_1_1G15490 and ATTanz_1_1G42390 and ATTanz_1_1G59910 and ATTanz_1_1G70640 and ATTanz_1_2G14190 and ATTanz_1_2G29960 and ATTanz_1_3G30260 and ATTanz_1_4G14150 and ATTanz_1_5G66040 and AtCg00070 and AtCg00080 and AtCg00220 and AtCg00270 and AtCg00300 and AtCg00550 and AtCg00560 and AtCg00570 and AtCg00580 and AtCg00690 and AtCg00700) or (ATTanz_1_CG10040 and ATTanz_1_CG10590 and ATTanz_1_CG11150 and ATTanz_1_CG11360 and ATTanz_1_1G15490 and ATTanz_1_1G42390 and ATTanz_1_1G59910 and ATTanz_1_1G70640 and ATTanz_1_2G14190 and ATTanz_1_2G29960 and ATTanz_1_3G30260 and ATTanz_1_4G14150 and ATTanz_1_5G66040 and AtCg00070 and AtCg00080 and AtCg00220 and AtCg00270 and AtCg00300 and AtCg00550 and AtCg00560 and AtCg00570 and AtCg00580 and AtCg00690 and AtCg00700) or (ATTanz_1_CG10040 and ATTanz_1_CG10500 and ATTanz_1_CG11030 and ATTanz_1_CG11570 and ATTanz_1_1G15490 and ATTanz_1_1G42390 and ATTanz_1_1G59910 and ATTanz_1_1G70640 and ATTanz_1_2G14190 and ATTanz_1_2G29960 and ATTanz_1_3G30260 and ATTanz_1_4G14150 and ATTanz_1_5G66040 and AtCg00070 and AtCg00080 and AtCg00220 and AtCg00270 and AtCg00300 and AtCg00550 and AtCg00560 and AtCg00570 and AtCg00580 and AtCg00690 and AtCg00700) or (ATTanz_1_CG10300 and ATTanz_1_CG10540 and ATTanz_1_CG11040 and ATTanz_1_CG11250 and ATTanz_1_1G15490 and ATTanz_1_1G42390 and ATTanz_1_1G59910 and ATTanz_1_1G70640 and ATTanz_1_2G14190 and ATTanz_1_2G29960 and ATTanz_1_3G30260 and ATTanz_1_4G14150 and ATTanz_1_5G66040 and AtCg00070 and AtCg00080 and AtCg00220 and AtCg00270 and AtCg00300 and AtCg00550 and AtCg00560 and AtCg00570 and AtCg00580 and AtCg00690 and AtCg00700) or (ATTanz_1_CG10300 and ATTanz_1_CG10540 and ATTanz_1_CG11030 and ATTanz_1_CG11260 and ATTanz_1_1G15490 and ATTanz_1_1G42390 and ATTanz_1_1G59910 and ATTanz_1_1G70640 and ATTanz_1_2G14190 and ATTanz_1_2G29960 and ATTanz_1_3G30260 and ATTanz_1_4G14150 and ATTanz_1_5G66040 and AtCg00070 and AtCg00080 and AtCg00220 and AtCg00270 and AtCg00300 and AtCg00550 and AtCg00560 and AtCg00570 and AtCg00580 and AtCg00690 and AtCg00700) or (ATTanz_1_CG10300 and ATTanz_1_CG10540 and ATTanz_1_CG10940 and ATTanz_1_CG11350 and ATTanz_1_1G15490 and ATTanz_1_1G42390 and ATTanz_1_1G59910 and ATTanz_1_1G70640 and ATTanz_1_2G14190 and ATTanz_1_2G29960 and ATTanz_1_3G30260 and ATTanz_1_4G14150 and ATTanz_1_5G66040 and AtCg00070 and AtCg00080 and AtCg00220 and AtCg00270 and AtCg00300 and AtCg00550 and AtCg00560 and AtCg00570 and AtCg00580 and AtCg00690 and AtCg00700) or (ATTanz_1_CG10300 and ATTanz_1_CG10540 and ATTanz_1_CG10930 and ATTanz_1_CG11360 and ATTanz_1_1G15490 and ATTanz_1_1G42390 and ATTanz_1_1G59910 and ATTanz_1_1G70640 and ATTanz_1_2G14190 and ATTanz_1_2G29960 and ATTanz_1_3G30260 and ATTanz_1_4G14150 and ATTanz_1_5G66040 and AtCg00070 and AtCg00080 and AtCg00220 and AtCg00270 and AtCg00300 and AtCg00550 and AtCg00560 and AtCg00570 and AtCg00580 and AtCg00690 and AtCg00700) or (ATTanz_1_CG10190 and ATTanz_1_CG10430 and ATTanz_1_CG11250 and ATTanz_1_CG11260 and ATTanz_1_1G15490 and ATTanz_1_1G42390 and ATTanz_1_1G59910 and ATTanz_1_1G70640 and ATTanz_1_2G14190 and ATTanz_1_2G29960 and ATTanz_1_3G30260 and ATTanz_1_4G14150 and ATTanz_1_5G66040 and AtCg00070 and AtCg00080 and AtCg00220 and AtCg00270 and AtCg00300 and AtCg00550 and AtCg00560 and AtCg00570 and AtCg00580 and AtCg00690 and AtCg00700) or (ATTanz_1_CG10190 and ATTanz_1_CG10430 and ATTanz_1_CG11160 and ATTanz_1_CG11350 and ATTanz_1_1G15490 and ATTanz_1_1G42390 and ATTanz_1_1G59910 and ATTanz_1_1G70640 and ATTanz_1_2G14190 and ATTanz_1_2G29960 and ATTanz_1_3G30260 and ATTanz_1_4G14150 and ATTanz_1_5G66040 and AtCg00070 and AtCg00080 and AtCg00220 and AtCg00270 and AtCg00300 and AtCg00550 and AtCg00560 and AtCg00570 and AtCg00580 and AtCg00690 and AtCg00700) or (ATTanz_1_CG10190 and ATTanz_1_CG10430 and ATTanz_1_CG11150 and ATTanz_1_CG11360 and ATTanz_1_1G15490 and ATTanz_1_1G42390 and ATTanz_1_1G59910 and ATTanz_1_1G70640 and ATTanz_1_2G14190 and ATTanz_1_2G29960 and ATTanz_1_3G30260 and ATTanz_1_4G14150 and ATTanz_1_5G66040 and AtCg00070 and AtCg00080 and AtCg00220 and AtCg00270 and AtCg00300 and AtCg00550 and AtCg00560 and AtCg00570 and AtCg00580 and AtCg00690 and AtCg00700) or (ATTanz_1_CG10040 and ATTanz_1_CG10590 and ATTanz_1_CG10930 and ATTanz_1_CG11570 and ATTanz_1_1G15490 and ATTanz_1_1G42390 and ATTanz_1_1G59910 and ATTanz_1_1G70640 and ATTanz_1_2G14190 and ATTanz_1_2G29960 and ATTanz_1_3G30260 and ATTanz_1_4G14150 and ATTanz_1_5G66040 and AtCg00070 and AtCg00080 and AtCg00220 and AtCg00270 and AtCg00300 and AtCg00550 and AtCg00560 and AtCg00570 and AtCg00580 and AtCg00690 and AtCg00700) or (ATTanz_1_CG10300 and ATTanz_1_CG10430 and ATTanz_1_CG11040 and ATTanz_1_CG11350 and ATTanz_1_1G15490 and ATTanz_1_1G42390 and ATTanz_1_1G59910 and ATTanz_1_1G70640 and ATTanz_1_2G14190 and ATTanz_1_2G29960 and ATTanz_1_3G30260 and ATTanz_1_4G14150 and ATTanz_1_5G66040 and AtCg00070 and AtCg00080 and AtCg00220 and AtCg00270 and AtCg00300 and AtCg00550 and AtCg00560 and AtCg00570 and AtCg00580 and AtCg00690 and AtCg00700) or (ATTanz_1_CG10300 and ATTanz_1_CG10430 and ATTanz_1_CG11030 and ATTanz_1_CG11360 and ATTanz_1_1G15490 and ATTanz_1_1G42390 and ATTanz_1_1G59910 and ATTanz_1_1G70640 and ATTanz_1_2G14190 and ATTanz_1_2G29960 and ATTanz_1_3G30260 and ATTanz_1_4G14150 and ATTanz_1_5G66040 and AtCg00070 and AtCg00080 and AtCg00220 and AtCg00270 and AtCg00300 and AtCg00550 and AtCg00560 and AtCg00570 and AtCg00580 and AtCg00690 and AtCg00700) or (ATTanz_1_CG10300 and ATTanz_1_CG10430 and ATTanz_1_CG10940 and ATTanz_1_CG11450 and ATTanz_1_1G15490 and ATTanz_1_1G42390 and ATTanz_1_1G59910 and ATTanz_1_1G70640 and ATTanz_1_2G14190 and ATTanz_1_2G29960 and ATTanz_1_3G30260 and ATTanz_1_4G14150 and ATTanz_1_5G66040 and AtCg00070 and AtCg00080 and AtCg00220 and AtCg00270 and AtCg00300 and AtCg00550 and AtCg00560 and AtCg00570 and AtCg00580 and AtCg00690 and AtCg00700) or (ATTanz_1_CG10300 and ATTanz_1_CG10430 and ATTanz_1_CG10930 and ATTanz_1_CG11460 and ATTanz_1_1G15490 and ATTanz_1_1G42390 and ATTanz_1_1G59910 and ATTanz_1_1G70640 and ATTanz_1_2G14190 and ATTanz_1_2G29960 and ATTanz_1_3G30260 and ATTanz_1_4G14150 and ATTanz_1_5G66040 and AtCg00070 and AtCg00080 and AtCg00220 and AtCg00270 and AtCg00300 and AtCg00550 and AtCg00560 and AtCg00570 and AtCg00580 and AtCg00690 and AtCg00700) or (ATTanz_1_CG10190 and ATTanz_1_CG10540 and ATTanz_1_CG11040 and ATTanz_1_CG11350 and ATTanz_1_1G15490 and ATTanz_1_1G42390 and ATTanz_1_1G59910 and ATTanz_1_1G70640 and ATTanz_1_2G14190 and ATTanz_1_2G29960 and ATTanz_1_3G30260 and ATTanz_1_4G14150 and ATTanz_1_5G66040 and AtCg00070 and AtCg00080 and AtCg00220 and AtCg00270 and AtCg00300 and AtCg00550 and AtCg00560 and AtCg00570 and AtCg00580 and AtCg00690 and AtCg00700) or (ATTanz_1_CG10190 and ATTanz_1_CG10540 and ATTanz_1_CG11030 and ATTanz_1_CG11360 and ATTanz_1_1G15490 and ATTanz_1_1G42390 and ATTanz_1_1G59910 and ATTanz_1_1G70640 and ATTanz_1_2G14190 and ATTanz_1_2G29960 and ATTanz_1_3G30260 and ATTanz_1_4G14150 and ATTanz_1_5G66040 and AtCg00070 and AtCg00080 and AtCg00220 and AtCg00270 and AtCg00300 and AtCg00550 and AtCg00560 and AtCg00570 and AtCg00580 and AtCg00690 and AtCg00700) or (ATTanz_1_CG10190 and ATTanz_1_CG10540 and ATTanz_1_CG10940 and ATTanz_1_CG11450 and ATTanz_1_1G15490 and ATTanz_1_1G42390 and ATTanz_1_1G59910 and ATTanz_1_1G70640 and ATTanz_1_2G14190 and ATTanz_1_2G29960 and ATTanz_1_3G30260 and ATTanz_1_4G14150 and ATTanz_1_5G66040 and AtCg00070 and AtCg00080 and AtCg00220 and AtCg00270 and AtCg00300 and AtCg00550 and AtCg00560 and AtCg00570 and AtCg00580 and AtCg00690 and AtCg00700) or (ATTanz_1_CG10190 and ATTanz_1_CG10540 and ATTanz_1_CG10930 and ATTanz_1_CG11460 and ATTanz_1_1G15490 and ATTanz_1_1G42390 and ATTanz_1_1G59910 and ATTanz_1_1G70640 and ATTanz_1_2G14190 and ATTanz_1_2G29960 and ATTanz_1_3G30260 and ATTanz_1_4G14150 and ATTanz_1_5G66040 and AtCg00070 and AtCg00080 and AtCg00220 and AtCg00270 and AtCg00300 and AtCg00550 and AtCg00560 and AtCg00570 and AtCg00580 and AtCg00690 and AtCg00700) or (ATTanz_1_CG10190 and ATTanz_1_CG10430 and ATTanz_1_CG10930 and ATTanz_1_CG11570 and ATTanz_1_1G15490 and ATTanz_1_1G42390 and ATTanz_1_1G59910 and ATTanz_1_1G70640 and ATTanz_1_2G14190 and ATTanz_1_2G29960 and ATTanz_1_3G30260 and ATTanz_1_4G14150 and ATTanz_1_5G66040 and AtCg00070 and AtCg00080 and AtCg00220 and AtCg00270 and AtCg00300 and AtCg00550 and AtCg00560 and AtCg00570 and AtCg00580 and AtCg00690 and AtCg00700) or (ATTanz_1_CG10110 and ATTanz_1_CG10500 and ATTanz_1_CG11250 and ATTanz_1_CG11260 and ATTanz_1_1G15490 and ATTanz_1_1G42390 and ATTanz_1_1G59910 and ATTanz_1_1G70640 and ATTanz_1_2G14190 and ATTanz_1_2G29960 and ATTanz_1_3G30260 and ATTanz_1_4G14150 and ATTanz_1_5G66040 and AtCg00070 and AtCg00080 and AtCg00220 and AtCg00270 and AtCg00300 and AtCg00550 and AtCg00560 and AtCg00570 and AtCg00580 and AtCg00690 and AtCg00700) or (ATTanz_1_CG10110 and ATTanz_1_CG10500 and ATTanz_1_CG11160 and ATTanz_1_CG11350 and ATTanz_1_1G15490 and ATTanz_1_1G42390 and ATTanz_1_1G59910 and ATTanz_1_1G70640 and ATTanz_1_2G14190 and ATTanz_1_2G29960 and ATTanz_1_3G30260 and ATTanz_1_4G14150 and ATTanz_1_5G66040 and AtCg00070 and AtCg00080 and AtCg00220 and AtCg00270 and AtCg00300 and AtCg00550 and AtCg00560 and AtCg00570 and AtCg00580 and AtCg00690 and AtCg00700) or (ATTanz_1_CG10110 and ATTanz_1_CG10500 and ATTanz_1_CG11150 and ATTanz_1_CG11360 and ATTanz_1_1G15490 and ATTanz_1_1G42390 and ATTanz_1_1G59910 and ATTanz_1_1G70640 and ATTanz_1_2G14190 and ATTanz_1_2G29960 and ATTanz_1_3G30260 and ATTanz_1_4G14150 and ATTanz_1_5G66040 and AtCg00070 and AtCg00080 and AtCg00220 and AtCg00270 and AtCg00300 and AtCg00550 and AtCg00560 and AtCg00570 and AtCg00580 and AtCg00690 and AtCg00700) or (ATTanz_1_CG10040 and ATTanz_1_CG10590 and ATTanz_1_CG11040 and ATTanz_1_CG11450 and ATTanz_1_1G15490 and ATTanz_1_1G42390 and ATTanz_1_1G59910 and ATTanz_1_1G70640 and ATTanz_1_2G14190 and ATTanz_1_2G29960 and ATTanz_1_3G30260 and ATTanz_1_4G14150 and ATTanz_1_5G66040 and AtCg00070 and AtCg00080 and AtCg00220 and AtCg00270 and AtCg00300 and AtCg00550 and AtCg00560 and AtCg00570 and AtCg00580 and AtCg00690 and AtCg00700) or (ATTanz_1_CG10040 and ATTanz_1_CG10590 and ATTanz_1_CG11030 and ATTanz_1_CG11460 and ATTanz_1_1G15490 and ATTanz_1_1G42390 and ATTanz_1_1G59910 and ATTanz_1_1G70640 and ATTanz_1_2G14190 and ATTanz_1_2G29960 and ATTanz_1_3G30260 and ATTanz_1_4G14150 and ATTanz_1_5G66040 and AtCg00070 and AtCg00080 and AtCg00220 and AtCg00270 and AtCg00300 and AtCg00550 and AtCg00560 and AtCg00570 and AtCg00580 and AtCg00690 and AtCg00700) or (ATTanz_1_CG10300 and ATTanz_1_CG10500 and ATTanz_1_CG11150 and ATTanz_1_CG11160 and ATTanz_1_1G15490 and ATTanz_1_1G42390 and ATTanz_1_1G59910 and ATTanz_1_1G70640 and ATTanz_1_2G14190 and ATTanz_1_2G29960 and ATTanz_1_3G30260 and ATTanz_1_4G14150 and ATTanz_1_5G66040 and AtCg00070 and AtCg00080 and AtCg00220 and AtCg00270 and AtCg00300 and AtCg00550 and AtCg00560 and AtCg00570 and AtCg00580 and AtCg00690 and AtCg00700) or (ATTanz_1_CG10190 and ATTanz_1_CG10430 and ATTanz_1_CG11040 and ATTanz_1_CG11450 and ATTanz_1_1G15490 and ATTanz_1_1G42390 and ATTanz_1_1G59910 and ATTanz_1_1G70640 and ATTanz_1_2G14190 and ATTanz_1_2G29960 and ATTanz_1_3G30260 and ATTanz_1_4G14150 and ATTanz_1_5G66040 and AtCg00070 and AtCg00080 and AtCg00220 and AtCg00270 and AtCg00300 and AtCg00550 and AtCg00560 and AtCg00570 and AtCg00580 and AtCg00690 and AtCg00700) or (ATTanz_1_CG10190 and ATTanz_1_CG10430 and ATTanz_1_CG11030 and ATTanz_1_CG11460 and ATTanz_1_1G15490 and ATTanz_1_1G42390 and ATTanz_1_1G59910 and ATTanz_1_1G70640 and ATTanz_1_2G14190 and ATTanz_1_2G29960 and ATTanz_1_3G30260 and ATTanz_1_4G14150 and ATTanz_1_5G66040 and AtCg00070 and AtCg00080 and AtCg00220 and AtCg00270 and AtCg00300 and AtCg00550 and AtCg00560 and AtCg00570 and AtCg00580 and AtCg00690 and AtCg00700) or (ATTanz_1_CG10110 and ATTanz_1_CG10590 and ATTanz_1_CG11160 and ATTanz_1_CG11250 and ATTanz_1_1G15490 and ATTanz_1_1G42390 and ATTanz_1_1G59910 and ATTanz_1_1G70640 and ATTanz_1_2G14190 and ATTanz_1_2G29960 and ATTanz_1_3G30260 and ATTanz_1_4G14150 and ATTanz_1_5G66040 and AtCg00070 and AtCg00080 and AtCg00220 and AtCg00270 and AtCg00300 and AtCg00550 and AtCg00560 and AtCg00570 and AtCg00580 and AtCg00690 and AtCg00700) or (ATTanz_1_CG10110 and ATTanz_1_CG10590 and ATTanz_1_CG11150 and ATTanz_1_CG11260 and ATTanz_1_1G15490 and ATTanz_1_1G42390 and ATTanz_1_1G59910 and ATTanz_1_1G70640 and ATTanz_1_2G14190 and ATTanz_1_2G29960 and ATTanz_1_3G30260 and ATTanz_1_4G14150 and ATTanz_1_5G66040 and AtCg00070 and AtCg00080 and AtCg00220 and AtCg00270 and AtCg00300 and AtCg00550 and AtCg00560 and AtCg00570 and AtCg00580 and AtCg00690 and AtCg00700) or (ATTanz_1_CG10110 and ATTanz_1_CG10500 and ATTanz_1_CG10930 and ATTanz_1_CG11570 and ATTanz_1_1G15490 and ATTanz_1_1G42390 and ATTanz_1_1G59910 and ATTanz_1_1G70640 and ATTanz_1_2G14190 and ATTanz_1_2G29960 and ATTanz_1_3G30260 and ATTanz_1_4G14150 and ATTanz_1_5G66040 and AtCg00070 and AtCg00080 and AtCg00220 and AtCg00270 and AtCg00300 and AtCg00550 and AtCg00560 and AtCg00570 and AtCg00580 and AtCg00690 and AtCg00700) or (ATTanz_1_CG10360 and ATTanz_1_CG10430 and ATTanz_1_CG11150 and ATTanz_1_CG11160 and ATTanz_1_1G15490 and ATTanz_1_1G42390 and ATTanz_1_1G59910 and ATTanz_1_1G70640 and ATTanz_1_2G14190 and ATTanz_1_2G29960 and ATTanz_1_3G30260 and ATTanz_1_4G14150 and ATTanz_1_5G66040 and AtCg00070 and AtCg00080 and AtCg00220 and AtCg00270 and AtCg00300 and AtCg00550 and AtCg00560 and AtCg00570 and AtCg00580 and AtCg00690 and AtCg00700) or (ATTanz_1_CG10300 and ATTanz_1_CG10500 and ATTanz_1_CG10730 and ATTanz_1_CG11570 and ATTanz_1_1G15490 and ATTanz_1_1G42390 and ATTanz_1_1G59910 and ATTanz_1_1G70640 and ATTanz_1_2G14190 and ATTanz_1_2G29960 and ATTanz_1_3G30260 and ATTanz_1_4G14150 and ATTanz_1_5G66040 and AtCg00070 and AtCg00080 and AtCg00220 and AtCg00270 and AtCg00300 and AtCg00550 and AtCg00560 and AtCg00570 and AtCg00580 and AtCg00690 and AtCg00700) or (ATTanz_1_CG10190 and ATTanz_1_CG10500 and ATTanz_1_CG11160 and ATTanz_1_CG11250 and ATTanz_1_1G15490 and ATTanz_1_1G42390 and ATTanz_1_1G59910 and ATTanz_1_1G70640 and ATTanz_1_2G14190 and ATTanz_1_2G29960 and ATTanz_1_3G30260 and ATTanz_1_4G14150 and ATTanz_1_5G66040 and AtCg00070 and AtCg00080 and AtCg00220 and AtCg00270 and AtCg00300 and AtCg00550 and AtCg00560 and AtCg00570 and AtCg00580 and AtCg00690 and AtCg00700) or (ATTanz_1_CG10190 and ATTanz_1_CG10500 and ATTanz_1_CG11150 and ATTanz_1_CG11260 and ATTanz_1_1G15490 and ATTanz_1_1G42390 and ATTanz_1_1G59910 and ATTanz_1_1G70640 and ATTanz_1_2G14190 and ATTanz_1_2G29960 and ATTanz_1_3G30260 and ATTanz_1_4G14150 and ATTanz_1_5G66040 and AtCg00070 and AtCg00080 and AtCg00220 and AtCg00270 and AtCg00300 and AtCg00550 and AtCg00560 and AtCg00570 and AtCg00580 and AtCg00690 and AtCg00700) or (ATTanz_1_CG10110 and ATTanz_1_CG10500 and ATTanz_1_CG11040 and ATTanz_1_CG11450 and ATTanz_1_1G15490 and ATTanz_1_1G42390 and ATTanz_1_1G59910 and ATTanz_1_1G70640 and ATTanz_1_2G14190 and ATTanz_1_2G29960 and ATTanz_1_3G30260 and ATTanz_1_4G14150 and ATTanz_1_5G66040 and AtCg00070 and AtCg00080 and AtCg00220 and AtCg00270 and AtCg00300 and AtCg00550 and AtCg00560 and AtCg00570 and AtCg00580 and AtCg00690 and AtCg00700) or (ATTanz_1_CG10110 and ATTanz_1_CG10500 and ATTanz_1_CG11030 and ATTanz_1_CG11460 and ATTanz_1_1G15490 and ATTanz_1_1G42390 and ATTanz_1_1G59910 and ATTanz_1_1G70640 and ATTanz_1_2G14190 and ATTanz_1_2G29960 and ATTanz_1_3G30260 and ATTanz_1_4G14150 and ATTanz_1_5G66040 and AtCg00070 and AtCg00080 and AtCg00220 and AtCg00270 and AtCg00300 and AtCg00550 and AtCg00560 and AtCg00570 and AtCg00580 and AtCg00690 and AtCg00700) or (ATTanz_1_CG10360 and ATTanz_1_CG10540 and ATTanz_1_CG11040 and ATTanz_1_CG11150 and ATTanz_1_1G15490 and ATTanz_1_1G42390 and ATTanz_1_1G59910 and ATTanz_1_1G70640 and ATTanz_1_2G14190 and ATTanz_1_2G29960 and ATTanz_1_3G30260 and ATTanz_1_4G14150 and ATTanz_1_5G66040 and AtCg00070 and AtCg00080 and AtCg00220 and AtCg00270 and AtCg00300 and AtCg00550 and AtCg00560 and AtCg00570 and AtCg00580 and AtCg00690 and AtCg00700) or (ATTanz_1_CG10360 and ATTanz_1_CG10540 and ATTanz_1_CG11030 and ATTanz_1_CG11160 and ATTanz_1_1G15490 and ATTanz_1_1G42390 and ATTanz_1_1G59910 and ATTanz_1_1G70640 and ATTanz_1_2G14190 and ATTanz_1_2G29960 and ATTanz_1_3G30260 and ATTanz_1_4G14150 and ATTanz_1_5G66040 and AtCg00070 and AtCg00080 and AtCg00220 and AtCg00270 and AtCg00300 and AtCg00550 and AtCg00560 and AtCg00570 and AtCg00580 and AtCg00690 and AtCg00700) or (ATTanz_1_CG10360 and ATTanz_1_CG10540 and ATTanz_1_CG10940 and ATTanz_1_CG11250 and ATTanz_1_1G15490 and ATTanz_1_1G42390 and ATTanz_1_1G59910 and ATTanz_1_1G70640 and ATTanz_1_2G14190 and ATTanz_1_2G29960 and ATTanz_1_3G30260 and ATTanz_1_4G14150 and ATTanz_1_5G66040 and AtCg00070 and AtCg00080 and AtCg00220 and AtCg00270 and AtCg00300 and AtCg00550 and AtCg00560 and AtCg00570 and AtCg00580 and AtCg00690 and AtCg00700) or (ATTanz_1_CG10360 and ATTanz_1_CG10540 and ATTanz_1_CG10930 and ATTanz_1_CG11260 and ATTanz_1_1G15490 and ATTanz_1_1G42390 and ATTanz_1_1G59910 and ATTanz_1_1G70640 and ATTanz_1_2G14190 and ATTanz_1_2G29960 and ATTanz_1_3G30260 and ATTanz_1_4G14150 and ATTanz_1_5G66040 and AtCg00070 and AtCg00080 and AtCg00220 and AtCg00270 and AtCg00300 and AtCg00550 and AtCg00560 and AtCg00570 and AtCg00580 and AtCg00690 and AtCg00700) or (ATTanz_1_CG10360 and ATTanz_1_CG10540 and ATTanz_1_CG10730 and ATTanz_1_CG11460 and ATTanz_1_1G15490 and ATTanz_1_1G42390 and ATTanz_1_1G59910 and ATTanz_1_1G70640 and ATTanz_1_2G14190 and ATTanz_1_2G29960 and ATTanz_1_3G30260 and ATTanz_1_4G14150 and ATTanz_1_5G66040 and AtCg00070 and AtCg00080 and AtCg00220 and AtCg00270 and AtCg00300 and AtCg00550 and AtCg00560 and AtCg00570 and AtCg00580 and AtCg00690 and AtCg00700) or (ATTanz_1_CG10360 and ATTanz_1_CG10430 and ATTanz_1_CG10730 and ATTanz_1_CG11570 and ATTanz_1_1G15490 and ATTanz_1_1G42390 and ATTanz_1_1G59910 and ATTanz_1_1G70640 and ATTanz_1_2G14190 and ATTanz_1_2G29960 and ATTanz_1_3G30260 and ATTanz_1_4G14150 and ATTanz_1_5G66040 and AtCg00070 and AtCg00080 and AtCg00220 and AtCg00270 and AtCg00300 and AtCg00550 and AtCg00560 and AtCg00570 and AtCg00580 and AtCg00690 and AtCg00700) or (ATTanz_1_CG10300 and ATTanz_1_CG10500 and ATTanz_1_CG11040 and ATTanz_1_CG11250 and ATTanz_1_1G15490 and ATTanz_1_1G42390 and ATTanz_1_1G59910 and ATTanz_1_1G70640 and ATTanz_1_2G14190 and ATTanz_1_2G29960 and ATTanz_1_3G30260 and ATTanz_1_4G14150 and ATTanz_1_5G66040 and AtCg00070 and AtCg00080 and AtCg00220 and AtCg00270 and AtCg00300 and AtCg00550 and AtCg00560 and AtCg00570 and AtCg00580 and AtCg00690 and AtCg00700) or (ATTanz_1_CG10300 and ATTanz_1_CG10500 and ATTanz_1_CG11030 and ATTanz_1_CG11260 and ATTanz_1_1G15490 and ATTanz_1_1G42390 and ATTanz_1_1G59910 and ATTanz_1_1G70640 and ATTanz_1_2G14190 and ATTanz_1_2G29960 and ATTanz_1_3G30260 and ATTanz_1_4G14150 and ATTanz_1_5G66040 and AtCg00070 and AtCg00080 and AtCg00220 and AtCg00270 and AtCg00300 and AtCg00550 and AtCg00560 and AtCg00570 and AtCg00580 and AtCg00690 and AtCg00700) or (ATTanz_1_CG10300 and ATTanz_1_CG10500 and ATTanz_1_CG10940 and ATTanz_1_CG11350 and ATTanz_1_1G15490 and ATTanz_1_1G42390 and ATTanz_1_1G59910 and ATTanz_1_1G70640 and ATTanz_1_2G14190 and ATTanz_1_2G29960 and ATTanz_1_3G30260 and ATTanz_1_4G14150 and ATTanz_1_5G66040 and AtCg00070 and AtCg00080 and AtCg00220 and AtCg00270 and AtCg00300 and AtCg00550 and AtCg00560 and AtCg00570 and AtCg00580 and AtCg00690 and AtCg00700) or (ATTanz_1_CG10300 and ATTanz_1_CG10500 and ATTanz_1_CG10930 and ATTanz_1_CG11360 and ATTanz_1_1G15490 and ATTanz_1_1G42390 and ATTanz_1_1G59910 and ATTanz_1_1G70640 and ATTanz_1_2G14190 and ATTanz_1_2G29960 and ATTanz_1_3G30260 and ATTanz_1_4G14150 and ATTanz_1_5G66040 and AtCg00070 and AtCg00080 and AtCg00220 and AtCg00270 and AtCg00300 and AtCg00550 and AtCg00560 and AtCg00570 and AtCg00580 and AtCg00690 and AtCg00700) or (ATTanz_1_CG10190 and ATTanz_1_CG10590 and ATTanz_1_CG11150 and ATTanz_1_CG11160 and ATTanz_1_1G15490 and ATTanz_1_1G42390 and ATTanz_1_1G59910 and ATTanz_1_1G70640 and ATTanz_1_2G14190 and ATTanz_1_2G29960 and ATTanz_1_3G30260 and ATTanz_1_4G14150 and ATTanz_1_5G66040 and AtCg00070 and AtCg00080 and AtCg00220 and AtCg00270 and AtCg00300 and AtCg00550 and AtCg00560 and AtCg00570 and AtCg00580 and AtCg00690 and AtCg00700) or (ATTanz_1_CG10110 and ATTanz_1_CG10590 and ATTanz_1_CG11040 and ATTanz_1_CG11350 and ATTanz_1_1G15490 and ATTanz_1_1G42390 and ATTanz_1_1G59910 and ATTanz_1_1G70640 and ATTanz_1_2G14190 and ATTanz_1_2G29960 and ATTanz_1_3G30260 and ATTanz_1_4G14150 and ATTanz_1_5G66040 and AtCg00070 and AtCg00080 and AtCg00220 and AtCg00270 and AtCg00300 and AtCg00550 and AtCg00560 and AtCg00570 and AtCg00580 and AtCg00690 and AtCg00700) or (ATTanz_1_CG10110 and ATTanz_1_CG10590 and ATTanz_1_CG11030 and ATTanz_1_CG11360 and ATTanz_1_1G15490 and ATTanz_1_1G42390 and ATTanz_1_1G59910 and ATTanz_1_1G70640 and ATTanz_1_2G14190 and ATTanz_1_2G29960 and ATTanz_1_3G30260 and ATTanz_1_4G14150 and ATTanz_1_5G66040 and AtCg00070 and AtCg00080 and AtCg00220 and AtCg00270 and AtCg00300 and AtCg00550 and AtCg00560 and AtCg00570 and AtCg00580 and AtCg00690 and AtCg00700) or (ATTanz_1_CG10110 and ATTanz_1_CG10590 and ATTanz_1_CG10940 and ATTanz_1_CG11450 and ATTanz_1_1G15490 and ATTanz_1_1G42390 and ATTanz_1_1G59910 and ATTanz_1_1G70640 and ATTanz_1_2G14190 and ATTanz_1_2G29960 and ATTanz_1_3G30260 and ATTanz_1_4G14150 and ATTanz_1_5G66040 and AtCg00070 and AtCg00080 and AtCg00220 and AtCg00270 and AtCg00300 and AtCg00550 and AtCg00560 and AtCg00570 and AtCg00580 and AtCg00690 and AtCg00700) or (ATTanz_1_CG10110 and ATTanz_1_CG10590 and ATTanz_1_CG10930 and ATTanz_1_CG11460 and ATTanz_1_1G15490 and ATTanz_1_1G42390 and ATTanz_1_1G59910 and ATTanz_1_1G70640 and ATTanz_1_2G14190 and ATTanz_1_2G29960 and ATTanz_1_3G30260 and ATTanz_1_4G14150 and ATTanz_1_5G66040 and AtCg00070 and AtCg00080 and AtCg00220 and AtCg00270 and AtCg00300 and AtCg00550 and AtCg00560 and AtCg00570 and AtCg00580 and AtCg00690 and AtCg00700) or (ATTanz_1_CG10040 and ATTanz_1_CG10540 and ATTanz_1_CG11250 and ATTanz_1_CG11260 and ATTanz_1_1G15490 and ATTanz_1_1G42390 and ATTanz_1_1G59910 and ATTanz_1_1G70640 and ATTanz_1_2G14190 and ATTanz_1_2G29960 and ATTanz_1_3G30260 and ATTanz_1_4G14150 and ATTanz_1_5G66040 and AtCg00070 and AtCg00080 and AtCg00220 and AtCg00270 and AtCg00300 and AtCg00550 and AtCg00560 and AtCg00570 and AtCg00580 and AtCg00690 and AtCg00700) or (ATTanz_1_CG10040 and ATTanz_1_CG10540 and ATTanz_1_CG11160 and ATTanz_1_CG11350 and ATTanz_1_1G15490 and ATTanz_1_1G42390 and ATTanz_1_1G59910 and ATTanz_1_1G70640 and ATTanz_1_2G14190 and ATTanz_1_2G29960 and ATTanz_1_3G30260 and ATTanz_1_4G14150 and ATTanz_1_5G66040 and AtCg00070 and AtCg00080 and AtCg00220 and AtCg00270 and AtCg00300 and AtCg00550 and AtCg00560 and AtCg00570 and AtCg00580 and AtCg00690 and AtCg00700) or (ATTanz_1_CG10040 and ATTanz_1_CG10540 and ATTanz_1_CG11150 and ATTanz_1_CG11360 and ATTanz_1_1G15490 and ATTanz_1_1G42390 and ATTanz_1_1G59910 and ATTanz_1_1G70640 and ATTanz_1_2G14190 and ATTanz_1_2G29960 and ATTanz_1_3G30260 and ATTanz_1_4G14150 and ATTanz_1_5G66040 and AtCg00070 and AtCg00080 and AtCg00220 and AtCg00270 and AtCg00300 and AtCg00550 and AtCg00560 and AtCg00570 and AtCg00580 and AtCg00690 and AtCg00700) or (ATTanz_1_CG10360 and ATTanz_1_CG10430 and ATTanz_1_CG11040 and ATTanz_1_CG11250 and ATTanz_1_1G15490 and ATTanz_1_1G42390 and ATTanz_1_1G59910 and ATTanz_1_1G70640 and ATTanz_1_2G14190 and ATTanz_1_2G29960 and ATTanz_1_3G30260 and ATTanz_1_4G14150 and ATTanz_1_5G66040 and AtCg00070 and AtCg00080 and AtCg00220 and AtCg00270 and AtCg00300 and AtCg00550 and AtCg00560 and AtCg00570 and AtCg00580 and AtCg00690 and AtCg00700) or (ATTanz_1_CG10360 and ATTanz_1_CG10430 and ATTanz_1_CG11030 and ATTanz_1_CG11260 and ATTanz_1_1G15490 and ATTanz_1_1G42390 and ATTanz_1_1G59910 and ATTanz_1_1G70640 and ATTanz_1_2G14190 and ATTanz_1_2G29960 and ATTanz_1_3G30260 and ATTanz_1_4G14150 and ATTanz_1_5G66040 and AtCg00070 and AtCg00080 and AtCg00220 and AtCg00270 and AtCg00300 and AtCg00550 and AtCg00560 and AtCg00570 and AtCg00580 and AtCg00690 and AtCg00700) or (ATTanz_1_CG10360 and ATTanz_1_CG10430 and ATTanz_1_CG10940 and ATTanz_1_CG11350 and ATTanz_1_1G15490 and ATTanz_1_1G42390 and ATTanz_1_1G59910 and ATTanz_1_1G70640 and ATTanz_1_2G14190 and ATTanz_1_2G29960 and ATTanz_1_3G30260 and ATTanz_1_4G14150 and ATTanz_1_5G66040 and AtCg00070 and AtCg00080 and AtCg00220 and AtCg00270 and AtCg00300 and AtCg00550 and AtCg00560 and AtCg00570 and AtCg00580 and AtCg00690 and AtCg00700) or (ATTanz_1_CG10360 and ATTanz_1_CG10430 and ATTanz_1_CG10930 and ATTanz_1_CG11360 and ATTanz_1_1G15490 and ATTanz_1_1G42390 and ATTanz_1_1G59910 and ATTanz_1_1G70640 and ATTanz_1_2G14190 and ATTanz_1_2G29960 and ATTanz_1_3G30260 and ATTanz_1_4G14150 and ATTanz_1_5G66040 and AtCg00070 and AtCg00080 and AtCg00220 and AtCg00270 and AtCg00300 and AtCg00550 and AtCg00560 and AtCg00570 and AtCg00580 and AtCg00690 and AtCg00700) or (ATTanz_1_CG10300 and ATTanz_1_CG10590 and ATTanz_1_CG11040 and ATTanz_1_CG11150 and ATTanz_1_1G15490 and ATTanz_1_1G42390 and ATTanz_1_1G59910 and ATTanz_1_1G70640 and ATTanz_1_2G14190 and ATTanz_1_2G29960 and ATTanz_1_3G30260 and ATTanz_1_4G14150 and ATTanz_1_5G66040 and AtCg00070 and AtCg00080 and AtCg00220 and AtCg00270 and AtCg00300 and AtCg00550 and AtCg00560 and AtCg00570 and AtCg00580 and AtCg00690 and AtCg00700) or (ATTanz_1_CG10300 and ATTanz_1_CG10590 and ATTanz_1_CG11030 and ATTanz_1_CG11160 and ATTanz_1_1G15490 and ATTanz_1_1G42390 and ATTanz_1_1G59910 and ATTanz_1_1G70640 and ATTanz_1_2G14190 and ATTanz_1_2G29960 and ATTanz_1_3G30260 and ATTanz_1_4G14150 and ATTanz_1_5G66040 and AtCg00070 and AtCg00080 and AtCg00220 and AtCg00270 and AtCg00300 and AtCg00550 and AtCg00560 and AtCg00570 and AtCg00580 and AtCg00690 and AtCg00700) or (ATTanz_1_CG10300 and ATTanz_1_CG10590 and ATTanz_1_CG10940 and ATTanz_1_CG11250 and ATTanz_1_1G15490 and ATTanz_1_1G42390 and ATTanz_1_1G59910 and ATTanz_1_1G70640 and ATTanz_1_2G14190 and ATTanz_1_2G29960 and ATTanz_1_3G30260 and ATTanz_1_4G14150 and ATTanz_1_5G66040 and AtCg00070 and AtCg00080 and AtCg00220 and AtCg00270 and AtCg00300 and AtCg00550 and AtCg00560 and AtCg00570 and AtCg00580 and AtCg00690 and AtCg00700) or (ATTanz_1_CG10300 and ATTanz_1_CG10590 and ATTanz_1_CG10930 and ATTanz_1_CG11260 and ATTanz_1_1G15490 and ATTanz_1_1G42390 and ATTanz_1_1G59910 and ATTanz_1_1G70640 and ATTanz_1_2G14190 and ATTanz_1_2G29960 and ATTanz_1_3G30260 and ATTanz_1_4G14150 and ATTanz_1_5G66040 and AtCg00070 and AtCg00080 and AtCg00220 and AtCg00270 and AtCg00300 and AtCg00550 and AtCg00560 and AtCg00570 and AtCg00580 and AtCg00690 and AtCg00700) or (ATTanz_1_CG10300 and ATTanz_1_CG10590 and ATTanz_1_CG10730 and ATTanz_1_CG11460 and ATTanz_1_1G15490 and ATTanz_1_1G42390 and ATTanz_1_1G59910 and ATTanz_1_1G70640 and ATTanz_1_2G14190 and ATTanz_1_2G29960 and ATTanz_1_3G30260 and ATTanz_1_4G14150 and ATTanz_1_5G66040 and AtCg00070 and AtCg00080 and AtCg00220 and AtCg00270 and AtCg00300 and AtCg00550 and AtCg00560 and AtCg00570 and